S. cerevisiae genome-scale model (karinsasaki/metabolic-networks-modelling): Nitrogen metabolism
Organism: Saccharomyces cerevisiae S288C
3 reactions and 2 genes.

- indole-3-acetonitrile_C10H8N2 -> indoleacetate_C10H9NO2 + NH3_H3N in the cytosol. Probable hydrolase NIT2 (EC 3.5.-.-), encoded by NIT2 [YJL126W].
- ATP_C10H16N5O13P3 + CO2_CO2 + urea_CH4N2O <-> ADP_C10H15N5O10P2 + phosphate_H3O4P + urea-1-carboxylate_C2H4N2O3 in the cytosol. Urea carboxylase (EC 6.3.4.6), encoded by DUR12 [YBR208C].
- urea-1-carboxylate_C2H4N2O3 -> 2 CO2_CO2 + 2 NH3_H3N in the cytosol. Allophanate hydrolase (EC 3.5.1.54), encoded by DUR12 [YBR208C].

Genes: DUR12, NIT2